Fatty Acid Metabolism in an organism or community that the file does not name
Subsystem of SRR9222392.asm1 (Gibbons-Lab/2021_microbiome_course_data), a genome-scale metabolic model of an organism or community that the file does not name. It holds 12 reactions and 3 genes.
The model file names no subsystems; reactions are grouped by the subsystem or pathway that their identifiers have in BiGG, VMH, KEGG or MetaCyc, so a group may be only a fragment of its pathway.

reaction | equation | compartment | EC | gene rule | PMID
Stearoyl CoA desaturase  n C180CoA   n C181CoA | H+ + NADPH + O2 + Stearoyl-CoA (n-C18:0CoA) => 2 H2O + NADP+ + Octadecenoyl-CoA (n-C18:1CoA) | cytosol | 1.14.19.1 | - | -
Fatty acid  CoA ligase  tetradecenoate | ATP + CoA + Tetradecenoate (n-C14:1) => AMP + Diphosphate + Tetradecenoyl-CoA (n-C14:1CoA) | cytosol | 6.2.1.3 | k79_174_1 | -
FAO11 | ATP + 8 CoA + 6 FAD + 7 H2O + Hexadecenoate (n-C16:1) + 7 NAD+ => 8 Acetyl-CoA + AMP + 6 FADH2 + 7 H+ + 7 NADH + Diphosphate | cytosol | - | - | -
Fatty acid synthase  n C80   lumped reaction | Acetyl-CoA + 8 H+ + 3 Malonyl CoA + 6 NADPH => 3 CO2 + 4 CoA + 2 H2O + 6 NADP+ + Octanoate (n-C8:0) | cytosol | 2.3.1.85 | k79_816_26 | -
Fatty acid synthase  n C100 | 3 H+ + Malonyl CoA + 2 NADPH + Octanoate (n-C8:0) => CO2 + CoA + Decanoate (n-C10:0) + H2O + 2 NADP+ | cytosol | 2.3.1.85 | k79_816_26 | -
Fatty acid synthase  n C120 | Decanoate (n-C10:0) + 3 H+ + Malonyl CoA + 2 NADPH => CO2 + CoA + Dodecanoate (n-C12:0) + H2O + 2 NADP+ | cytosol | 2.3.1.85 | k79_816_26 | -
Fatty acid synthase  n C140 | Dodecanoate (n-C12:0) + 3 H+ + Malonyl CoA + 2 NADPH => CO2 + CoA + H2O + 2 NADP+ + Tetradecanoate (n-C14:0) | cytosol | 2.3.1.85 | k79_611_158 or k79_816_26 | -
Fatty acid synthase  n C160 | 3 H+ + Malonyl CoA + 2 NADPH + Tetradecanoate (n-C14:0) => CO2 + CoA + H2O + Hexadecanoate (n-C16:0) + 2 NADP+ | cytosol | 2.3.1.85 | k79_816_26 | -
Fatty acid synthase  n C180 | 3 H+ + Hexadecanoate (n-C16:0) + Malonyl CoA + 2 NADPH => CO2 + CoA + H2O + 2 NADP+ + Octadecanoate (n-C18:0) | cytosol | 2.3.1.85 | k79_816_26 | -
Fatty acid synthase  n C181 | 4 H+ + Hexadecanoate (n-C16:0) + Malonyl CoA + 3 NADPH + O2 => CO2 + CoA + 3 H2O + 3 NADP+ + Octadecenoate (n-C18:1) | cytosol | - | k79_816_26 | -
Fatty acid synthase  n C161 | 4 H+ + Malonyl CoA + 3 NADPH + O2 + Tetradecanoate (n-C14:0) => CO2 + CoA + 3 H2O + Hexadecenoate (n-C16:1) + 3 NADP+ | cytosol | - | k79_816_26 | -
Long-Chain-Fatty-Acid Coenzyme A Ligase | ATP + CoA + Dodecanoate (n-C12:0) => AMP + Dodecanoyl-CoA (n-C12:0CoA) + Diphosphate | cytosol | - | k79_174_1 | -

Genes: k79_174_1, k79_816_26, k79_611_158